benzimidazolyl adenosylcobamide biosynthesis from adenosylcobinamide-GDP in Diaphorobacter nitroreducens
Subsystem of Diaphorobacter-nitroreducens (paromita98/RECONSTRUCTION-OF-GENOME-SCALE-METABOLIC-MODEL), a genome-scale metabolic model of Diaphorobacter nitroreducens. It holds 6 reactions and 1 gene.

reaction | equation | compartment | EC | gene rule | PMID
Nicotinate-nucleotide:dimethylbenzimidazole phospho-D-ribosyltransferase | Nicotinate ribonucleotide + Dimethylbenzimidazole <=> H+ + Niacin + alpha-Ribazole 5'-phosphate | cytosol | 2.4.2.21 | NZ_CP016278_1_244874_245872 | -
alpha-ribazole 5-phosphate phosphatase | H2O + alpha-Ribazole 5'-phosphate => Phosphate + alpha-Ribazole | cytosol | 3.1.3.73 | - | -
Adenosylcobalamin 5'-phosphate synthase | alpha-Ribazole + Adenosylcobinamide-GDP <=> H+ + GMP + Calomide | cytosol | 2.7.8.26 | - | -
Nicotinate-nucleotide 5-hydroxybenzimidazole phosphoribosyltransferase | Nicotinate ribonucleotide + 5-hydroxybenzimidazole => H+ + Niacin + N1-(5-Phospho-alpha-D-ribosyl)-5-hydroxybenzimidazole | cytosol | 2.4.2.21 | NZ_CP016278_1_244874_245872 | -
adenosylcobinamide-GDP ribazoletransferase | Adenosylcobinamide-GDP + N1-(5-Phospho-alpha-D-ribosyl)-5-hydroxybenzimidazole => H+ + GMP + Coalpha-[alpha-(5-hydroxybenzimidazolyl)]-Cobeta-adenosylcobamide 5'-phosphate | cytosol | 2.7.8.26 | - | -
adenosylcobalamin/?-ribazole phosphatase | H2O + Coalpha-[alpha-(5-hydroxybenzimidazolyl)]-Cobeta-adenosylcobamide 5'-phosphate => Phosphate + Coalpha-[alpha-(5-hydroxybenzimidazolyl)]-Cobeta-adenosylcobamide | cytosol | 3.1.3.73 | - | -